A KEGG organism pathway
Organism: Myroides sp. ZB35 (Prokaryotes > Bacteria > Bacteroidota > Myroides)
The steps and any description are KEGG's general ones. This genome's genes are matched to them by orthology.
Only part of this genome's gene assignments is listed here.

Genes
* BK054_10870: molecular chaperone DnaK [K04043]
* BK054_03335: chaperonin GroL [K04077; EC 5.6.1.7]

The pathway described above: Integrated stress response (ISR) signaling pathway - Myroides sp. ZB35
KEGG pathway myz04156
Class: Cellular Processes > Cell growth and death
